Butanoate metabolism - Haemophilus influenzae Hi375
KEGG pathway hih00650
Organism: Haemophilus influenzae Hi375 (Prokaryotes > Bacteria > other Gammaproteobacteria > Haemophilus)
Derived from the reference map by orthology, which does not show that the pathway is active here.
Class: Metabolism > Carbohydrate metabolism

Reactions
* Acetyl-CoA <=> Acetoacetyl-CoA. 2 Acetyl-CoA <=> CoA + Acetoacetyl-CoA (R00238, EC 2.3.1.9). Catalysed by acetyl-CoA C-acetyltransferase: NF38_01090.
* Acetoacetyl-CoA <=> Acetoacetate. Acetoacetyl-CoA + Acetate <=> Acetoacetate + Acetyl-CoA (R01359, EC 2.8.3.8). Catalysed by acetate CoA/acetoacetate CoA-transferase alpha subunit: NF38_01075; acetate CoA/acetoacetate CoA-transferase beta subunit: NF38_01080.
* Succinate <=> Fumarate. Quinone + Succinate <=> Hydroquinone + Fumarate (R02164, EC 1.3.5.1). Catalysed by succinate dehydrogenase flavoprotein subunit: NF38_00765; succinate dehydrogenase iron-sulfur subunit: NF38_00770; succinate dehydrogenase subunit C: NF38_00775; succinate dehydrogenase subunit D: NF38_00780.
* Pyruvate => Acetyl-CoA. Acetyl-CoA + Formate <=> CoA + Pyruvate (R00212, EC 2.3.1.54). Catalysed by formate C-acetyltransferase: NF38_04530.
* Pyruvate => (S)-2-Acetolactate. (S)-2-Acetolactate + CO2 <=> 2 Pyruvate (R00226, EC 2.2.1.6). Catalysed by acetolactate synthase I/II/III large subunit: NF38_07715; acetolactate synthase I/III small subunit: ilvH (NF38_07710).
* Butanoyl-CoA <=> Butanoic acid. Butanoyl-CoA + Acetate <=> Butanoic acid + Acetyl-CoA (R01179, EC 2.8.3.8). Catalysed by acetate CoA/acetoacetate CoA-transferase alpha subunit: NF38_01075; acetate CoA/acetoacetate CoA-transferase beta subunit: NF38_01080.
